# Folate biosynthesis - Aquimarina sp. AD10
KEGG pathway aqd00790
Organism: Aquimarina sp. AD10 (Prokaryotes > Bacteria > Bacteroidota > Aquimarina)
Projected from a reference pathway through KEGG orthologs, so not all of it need apply to this organism.
Only part of this genome's gene assignments is listed here.
Class: Metabolism > Metabolism of cofactors and vitamins

## Reactions
- GTP => Formamidopyrimidine nucleoside triphosphate. GTP + H2O <=> Formamidopyrimidine nucleoside triphosphate (R00428, EC 3.5.4.16). Catalysed by GTP cyclohydrolase IA: folE (D1816_00930), folE (D1816_03270), folE (D1816_11300), folE (D1816_23165).
- Formamidopyrimidine nucleoside triphosphate => 2,5-Diaminopyrimidine nucleoside triphosphate. Formamidopyrimidine nucleoside triphosphate + H2O <=> 2,5-Diaminopyrimidine nucleoside triphosphate + Formate (R05046, EC 3.5.4.16). Catalysed by GTP cyclohydrolase IA: folE.
- 2,5-Diaminopyrimidine nucleoside triphosphate <=> 2,5-Diamino-6-(5'-triphosphoryl-3',4'-trihydroxy-2'-oxopentyl)-amino-4-oxopyrimidine (R05048, EC 3.5.4.16). Catalysed by GTP cyclohydrolase IA: folE.
- 2,5-Diamino-6-(5'-triphosphoryl-3',4'-trihydroxy-2'-oxopentyl)-amino-4-oxopyrimidine => 7,8-Dihydroneopterin 3'-triphosphate. 7,8-Dihydroneopterin 3'-triphosphate + H2O <=> 2,5-Diamino-6-(5'-triphosphoryl-3',4'-trihydroxy-2'-oxopentyl)-amino-4-oxopyrimidine (R04639, EC 3.5.4.16). Catalysed by GTP cyclohydrolase IA: folE.
- 7,8-Dihydroneopterin => 6-(Hydroxymethyl)-7,8-dihydropterin. 7,8-Dihydroneopterin <=> Glycolaldehyde + 6-(Hydroxymethyl)-7,8-dihydropterin (R03504, EC 4.1.2.25). Catalysed by 7,8-dihydroneopterin aldolase/epimerase/oxygenase: folB (D1816_16450).
- 6-(Hydroxymethyl)-7,8-dihydropterin => Dihydropteroate. 6-(Hydroxymethyl)-7,8-dihydropterin + 4-Aminobenzoate <=> Dihydropteroate + H2O (R03066, EC 2.5.1.15). Catalysed by dihydropteroate synthase: folP (D1816_22440).
- 6-Hydroxymethyl-7,8-dihydropterin diphosphate => Dihydropteroate. 6-Hydroxymethyl-7,8-dihydropterin diphosphate + 4-Aminobenzoate <=> Diphosphate + Dihydropteroate (R03067, EC 2.5.1.15). Catalysed by dihydropteroate synthase: folP.
- GTP => 2,5-Diamino-6-(5-phospho-D-ribosylamino)pyrimidin-4(3H)-one. GTP + 4 H2O <=> Formate + 2,5-Diamino-6-(5-phospho-D-ribosylamino)pyrimidin-4(3H)-one + 2 Orthophosphate (R00425, EC 3.5.4.25). Catalysed by GTP cyclohydrolase II: ribA (D1816_05690); 3,4-dihydroxy 2-butanone 4-phosphate synthase / GTP cyclohydrolase II: ribB (D1816_06990).
- GTP => (8S)-3',8-Cyclo-7,8-dihydroguanosine 5'-triphosphate. GTP + S-Adenosyl-L-methionine + Reduced acceptor <=> (8S)-3',8-Cyclo-7,8-dihydroguanosine 5'-triphosphate + 5'-Deoxyadenosine + L-Methionine + Acceptor (R09394, EC 4.1.99.22). Catalysed by GTP 3',8-cyclase: moaA (D1816_18860).
- 7,8-Dihydroneopterin => 7,8-Dihydroxanthopterin. 7,8-Dihydroneopterin + Oxygen <=> 7,8-Dihydroxanthopterin + Formate + Glycolaldehyde (R11037, EC 1.13.11.81). Catalysed by 7,8-dihydroneopterin aldolase/epimerase/oxygenase: folB.
- 7,8-Dihydroneopterin <=> 7,8-Dihydromonapterin (R11073, EC 5.1.99.8). Catalysed by 7,8-dihydroneopterin aldolase/epimerase/oxygenase: folB.
- Chorismate => 4-Amino-4-deoxychorismate. Chorismate + L-Glutamine <=> 4-Amino-4-deoxychorismate + L-Glutamate (R01716, EC 2.6.1.85). Catalysed by para-aminobenzoate synthetase component I: pabB (D1816_00030).
